Pathway: Biosynthesis of nucleotide sugars - Terrirhizobium terrae
KEGG pathway asit01250
Organism: Terrirhizobium terrae (Prokaryotes > Bacteria > Alphaproteobacteria > Terrirhizobium)
Genes are placed on KEGG's reference pathway by orthology. The organism may not use every step.
Class: Pathway map

dTDP-L-Rha biosynthesis, Glc-1P => dTDP-L-Rha (module M00793, complete in this genome):
(1) D-Glucose 1-phosphate => dTDP-glucose. dTTP + D-Glucose 1-phosphate <=> Diphosphate + dTDP-glucose (R02328, EC 2.7.7.24). Catalysed by glucose-1-phosphate thymidylyltransferase: rfbA (N7E02_19395).
(2) dTDP-glucose => dTDP-4-oxo-6-deoxy-D-glucose. dTDP-glucose <=> dTDP-4-oxo-6-deoxy-D-glucose + H2O (R06513, EC 4.2.1.46). Catalysed by dTDP-glucose 4,6-dehydratase: rfbB (N7E02_19405).
(3) dTDP-4-oxo-6-deoxy-D-glucose <=> dTDP-4-dehydro-beta-L-rhamnose (R06514, EC 5.1.3.13). Catalysed by dTDP-4-dehydrorhamnose 3,5-epimerase: N7E02_19375, rfbC (N7E02_19410).
(4) dTDP-4-dehydro-beta-L-rhamnose => dTDP-L-rhamnose. dTDP-L-rhamnose + NADP+ <=> dTDP-4-dehydro-beta-L-rhamnose + NADPH + H+ (R02777, EC 1.1.1.133). Catalysed by dTDP-4-dehydrorhamnose reductase: rfbD (N7E02_19400).

GDP-L-Fuc biosynthesis, GDP-Man => GDP-L-Fuc (module M01016, complete in this genome):
(1) GDP-mannose => GDP-4-dehydro-6-deoxy-D-mannose. GDP-mannose <=> GDP-4-dehydro-6-deoxy-D-mannose + H2O (R00888, EC 4.2.1.47). Catalysed by GDPmannose 4,6-dehydratase: gmd (N7E02_23285).
(2) GDP-4-dehydro-6-deoxy-D-mannose => GDP-L-fucose. GDP-L-fucose + NADP+ <=> GDP-4-dehydro-6-deoxy-D-mannose + NADPH + H+ (R05692, EC 1.1.1.271). Catalysed by GDP-L-fucose synthase: N7E02_23290.

UDP-Galf biosynthesis, UDP-Glc => UDP-Galf (module M01004, complete in this genome):
(1) UDP-glucose <=> UDP-alpha-D-galactose (R00291, EC 5.1.3.2). Catalysed by UDP-glucose 4-epimerase: galE (N7E02_08770), galE (N7E02_18675).
(2) UDP-alpha-D-galactose <=> UDP-alpha-D-galactofuranose (R00505, EC 5.4.99.9). Catalysed by UDP-galactopyranose mutase: glf (N7E02_18955).

UDP-MurNAc biosynthesis, Fru-6P => UDP-MurNAc (module M00995, partly present):
(1) D-Fructose 6-phosphate => D-Glucosamine 6-phosphate. Reaction R00768. No gene is listed for this step.
(2) D-Glucosamine 6-phosphate => alpha-D-Glucosamine 1-phosphate. alpha-D-Glucosamine 1-phosphate <=> D-Glucosamine 6-phosphate (R02060, EC 5.4.2.10). Catalysed by phosphoglucosamine mutase: glmM (N7E02_08970).
(3) alpha-D-Glucosamine 1-phosphate => N-Acetyl-alpha-D-glucosamine 1-phosphate. Acetyl-CoA + alpha-D-Glucosamine 1-phosphate <=> CoA + N-Acetyl-alpha-D-glucosamine 1-phosphate (R05332, EC 2.3.1.157). Catalysed by bifunctional UDP-N-acetylglucosamine pyrophosphorylase / glucosamine-1-phosphate N-acetyltransferase: glmU (N7E02_25130).
(4) N-Acetyl-alpha-D-glucosamine 1-phosphate => UDP-N-acetyl-alpha-D-glucosamine. UTP + N-Acetyl-alpha-D-glucosamine 1-phosphate <=> Diphosphate + UDP-N-acetyl-alpha-D-glucosamine (R00416, EC 2.7.7.23). Catalysed by bifunctional UDP-N-acetylglucosamine pyrophosphorylase / glucosamine-1-phosphate N-acetyltransferase: glmU.
(5) UDP-N-acetyl-alpha-D-glucosamine => UDP-N-acetyl-3-(1-carboxyvinyl)-D-glucosamine. Reaction R00660. No gene is listed for this step.
(6) UDP-N-acetyl-3-(1-carboxyvinyl)-D-glucosamine => UDP-N-acetylmuramate. UDP-N-acetylmuramate + NAD+ <=> UDP-N-acetyl-3-(1-carboxyvinyl)-D-glucosamine + NADH + H+ (R03191, EC 1.3.1.98). Catalysed by UDP-N-acetylmuramate dehydrogenase: murB (N7E02_27585). Alternatively: UDP-N-acetylmuramate + NADP+ <=> UDP-N-acetyl-3-(1-carboxyvinyl)-D-glucosamine + NADPH + H+ (R03192, EC 1.3.1.98). Catalysed by UDP-N-acetylmuramate dehydrogenase: murB.

CMP-KDO biosynthesis, ribulose-5P => CMP-KDO (module M00063, partly present):
(1) D-Ribulose 5-phosphate => D-Arabinose 5-phosphate. D-Arabinose 5-phosphate <=> D-Ribulose 5-phosphate (R01530, EC 5.3.1.13). Catalysed by arabinose-5-phosphate isomerase: N7E02_20555.
(2) D-Arabinose 5-phosphate => 3-Deoxy-D-manno-octulosonate 8-phosphate. 3-Deoxy-D-manno-octulosonate 8-phosphate + Orthophosphate <=> Phosphoenolpyruvate + D-Arabinose 5-phosphate + H2O (R03254, EC 2.5.1.55). Catalysed by 2-dehydro-3-deoxyphosphooctonate aldolase (KDO 8-P synthase): kdsA (N7E02_27070).
(3) 3-Deoxy-D-manno-octulosonate 8-phosphate => 3-Deoxy-D-manno-octulosonate. Reaction R03350. No gene is listed for this step.
(4) 3-Deoxy-D-manno-octulosonate => CMP-3-deoxy-D-manno-octulosonate. CTP + 3-Deoxy-D-manno-octulosonate <=> Diphosphate + CMP-3-deoxy-D-manno-octulosonate (R03351, EC 2.7.7.38). Catalysed by 3-deoxy-manno-octulosonate cytidylyltransferase (CMP-KDO synthetase): N7E02_16220.

UDP-MurNAc biosynthesis, anhMurNAc => UDP-MurNAc (module M00996, partly present):
(1) 1,6-Anhydro-N-acetyl-beta-muramate => N-Acetylmuramic acid 6-phosphate. ATP + 1,6-Anhydro-N-acetyl-beta-muramate + H2O <=> ADP + N-Acetylmuramic acid 6-phosphate (R12755, EC 2.7.1.170). Catalysed by anhydro-N-acetylmuramic acid kinase: N7E02_00930.
(2) N-Acetylmuramic acid 6-phosphate => N-Acetylmuramate. Reaction R11785. No gene is listed for this step.
(3) N-Acetylmuramate => N-Acetylmuramic acid alpha-1-phosphate. N-Acetylmuramate + ATP <=> N-Acetylmuramic acid alpha-1-phosphate + ADP (R11024, EC 2.7.1.221). Catalysed by N-acetylmuramate 1-kinase: tsaE (N7E02_15275).
(4) N-Acetylmuramic acid alpha-1-phosphate => UDP-N-acetylmuramate. N-Acetylmuramic acid alpha-1-phosphate + UTP <=> UDP-N-acetylmuramate + Diphosphate (R11025, EC 2.7.7.99). Catalysed by N-acetyl-alpha-D-muramate 1-phosphate uridylyltransferase: N7E02_15270.

UDP-Glc biosynthesis, Glc => UDP-Glc (module M00549, partly present):
(1) alpha-D-Glucose => alpha-D-Glucose 6-phosphate. ATP + alpha-D-Glucose <=> ADP + alpha-D-Glucose 6-phosphate (R01786, EC 2.7.1.2). Catalysed by glucokinase: N7E02_16475.
(2) alpha-D-Glucose 6-phosphate => D-Glucose 1-phosphate. Reaction R00959. No gene is listed for this step.
(3) D-Glucose 1-phosphate => UDP-glucose. UTP + D-Glucose 1-phosphate <=> Diphosphate + UDP-glucose (R00289, EC 2.7.7.9). Catalysed by UTP--glucose-1-phosphate uridylyltransferase: galU (N7E02_09495), N7E02_11040.

Further reactions:
  UDP-glucuronate => UDP-D-xylose. UDP-glucuronate <=> UDP-D-xylose + CO2 (R01384, EC 4.1.1.35). Catalysed by UDP-glucuronate decarboxylase: N7E02_01900.
  UDP-glucuronate <=> UDP-D-galacturonate (R01385, EC 5.1.3.6). Catalysed by UDP-glucuronate 4-epimerase: N7E02_16550.
  D-Glucose 1-phosphate => ADP-glucose. ATP + D-Glucose 1-phosphate <=> Diphosphate + ADP-glucose (R00948, EC 2.7.7.27). Catalysed by glucose-1-phosphate adenylyltransferase: glgC (N7E02_09725).
  alpha-D-Glucose 6-phosphate <=> D-Fructose 6-phosphate (R13199, EC 5.3.1.9). Catalysed by glucose-6-phosphate isomerase: pgi (N7E02_18120).
  UDP-L-arabinose <=> UDP-L-arabinofuranose (R09009, EC 5.4.99.9). Catalysed by UDP-galactopyranose mutase: glf.
  N-Acetyl-D-glucosamine => N-Acetyl-alpha-D-glucosamine 1-phosphate. N-Acetyl-D-glucosamine + ATP <=> N-Acetyl-alpha-D-glucosamine 1-phosphate + ADP (R08968, EC 2.7.1.162, 2.7.1.-). Catalysed by N-acetylmuramate 1-kinase: tsaE.
  D-Fructose => D-Fructose 6-phosphate. ATP + D-Fructose <=> ADP + D-Fructose 6-phosphate (R00760, EC 2.7.1.4). Catalysed by fructokinase: N7E02_18115.

Modules complete in this genome:
  dTDP-L-Rha biosynthesis, Glc-1P => dTDP-L-Rha (M00793)
  GDP-L-Fuc biosynthesis, GDP-Man => GDP-L-Fuc (M01016)
  UDP-Galf biosynthesis, UDP-Glc => UDP-Galf (M01004)
